Vitamin B6 metabolism in an organism or community that the file does not name
Subsystem of model_pulcherrima_curado_C4a_todas (saranicolesousa/S4WC), a genome-scale metabolic model of an organism or community that the file does not name. It holds 9 reactions and 6 genes.
The model file names no subsystems; reactions are grouped by the subsystem or pathway that their identifiers have in BiGG, VMH, KEGG or MetaCyc, so a group may be only a fragment of its pathway.

- D-glyceraldehyde 3-phosphate(2-) + L-glutamine zwitterion + aldehydo-D-ribose 5-phosphate(2-) <-> L-glutamate + 3 H2O + H+ + phosphate + pyridoxal 5'-phosphate(2-) in the cytosol. D-ribulose 5-phosphate.D-glyceraldehyde 3-phosphate pyridoxal 5'-phosphate-lyase (4.3.3.6), encoded by QBM85938.1. KEGG R07456.
- pyridoxine + NADP(3-) -> pyridoxal + H+ + NADPH(4-) in the cytosol. Pyridoxine:NADP+ 4-oxidoreductase (1.1.1.65), encoded by QBM88346.1. KEGG R01708.
- ATP(4-) + pyridoxal -> ADP(3-) + H+ + pyridoxal 5'-phosphate(2-) in the cytosol. ATP:pyridoxal 5'-phosphotransferase (2.7.1.35), encoded by QBM86717.1 or QBM86568.1. KEGG R00174.
- dioxygen + pyridoxine -> hydrogen peroxide + pyridoxal in the cytosol. pyridoxine:oxygen oxidoreductase (deaminating) (1.1.3.12|1.4.3.5), encoded by QBM91134.1 or QBM90431.1. KEGG R01711.
- pyridoxaminium(1+) + H2O + dioxygen -> pyridoxal + ammonium + hydrogen peroxide in the cytosol. Pyridoxamine:oxygen oxidoreductase (deaminating) (1.4.3.5), encoded by QBM91134.1 or QBM90431.1. KEGG R01710.
- ATP(4-) + pyridoxaminium(1+) -> ADP(3-) + H+ + pyridoxamine 5'-phosphate(1-) in the cytosol. ATP:pyridoxal 5'-phosphotransferase (2.7.1.35), encoded by QBM86717.1 or QBM86568.1. KEGG R02493.
- pyridoxamine 5'-phosphate(1-) + H2O + dioxygen -> hydrogen peroxide + ammonium + pyridoxal 5'-phosphate(2-) in the cytosol. Pyridoxamine-5'-phosphate:oxygen oxidoreductase (deaminating) (1.4.3.5), encoded by QBM91134.1 or QBM90431.1. KEGG R00277.
- ATP(4-) + pyridoxine -> ADP(3-) + H+ + pyridoxine 5'-phosphate(2-) in the cytosol. ATP:pyridoxine 5'-phosphotransferase (2.7.1.35), encoded by QBM86717.1 or QBM86568.1. KEGG R01909.
- pyridoxine 5'-phosphate(2-) + dioxygen -> hydrogen peroxide + pyridoxal 5'-phosphate(2-) in the cytosol. Pyridoxine 5-phosphate:oxygen oxidoreductase (1.4.3.5), encoded by QBM91134.1 or QBM90431.1. KEGG R00278.